Drug metabolism in Homo sapiens (part 2 of 4)
Subsystem of Generic genome-scale metabolic model of Homo sapiens (saracardoso/Metabolic_Models), a genome-scale metabolic model of Homo sapiens. It holds 573 reactions and 55 genes.

reaction | equation | compartment | EC | gene rule | PMID
2HATVACIDitr | 2-hydroxy-atorvastatin-acid / ortho-hydroxy-atorvastatin acid [endoplasmic reticulum] ⇌ 2-hydroxy-atorvastatin-acid / ortho-hydroxy-atorvastatin acid [cytosol] | several | - | - | -
2HATVLACteb: efflux of 2-hydroxy-atorvastatin-lactone into bile | ATP [cytosol] + H2O [cytosol] + 2-hydroxy-atorvastatin-lactone / ortho-hydroxy-atorvastatin lactone [cytosol] → ADP [cytosol] + H+ [cytosol] + Pi [cytosol] + 2-hydroxy-atorvastatin-lactone / ortho-hydroxy-atorvastatin lactone [extracellular] | several | - | ABCC2 or ABCB1 | 17470524, 16258024
2HATVLACtep: efflux of 2-hydroxy-atorvastatin-lactone into portal blood | 2-hydroxy-atorvastatin-lactone / ortho-hydroxy-atorvastatin lactone [cytosol] ⇌ 2-hydroxy-atorvastatin-lactone / ortho-hydroxy-atorvastatin lactone [extracellular] | several | - | - | 14531725, 9804052, 12036392, 18720283
2HATVLACthc: uptake of 2-hydroxy-atorvastatin-lactone into hepatocytes | HCO3- [cytosol] + 2-hydroxy-atorvastatin-lactone / ortho-hydroxy-atorvastatin lactone [extracellular] ⇌ HCO3- [extracellular] + 2-hydroxy-atorvastatin-lactone / ortho-hydroxy-atorvastatin lactone [cytosol] | several | - | SLCO1B1 or SLCO2B1 | 21942630
35DHPVSthc: uptake of 3-alpha-5-beta-dihydroxy pravastatin by hepatocytes | HCO3- [cytosol] + 3'-alpha,5'beta-dihydroxy-pravastatin / 3'-alpha5'beta6'beta-trihydroxy pravastatin [extracellular] ⇌ HCO3- [extracellular] + 3'-alpha,5'beta-dihydroxy-pravastatin / 3'-alpha5'beta6'beta-trihydroxy pravastatin [cytosol] | several | - | SLCO1B1 or SLCO2B1 | 17177112
35DHPVStep: 3-alpha-5-beta-dihydroxy pravastatin exit into portal blood | 3'-alpha,5'beta-dihydroxy-pravastatin / 3'-alpha5'beta6'beta-trihydroxy pravastatin [cytosol] ⇌ 3'-alpha,5'beta-dihydroxy-pravastatin / 3'-alpha5'beta6'beta-trihydroxy pravastatin [extracellular] | several | - | - | 11192473
35DHPVSitr | 3'-alpha,5'beta-dihydroxy-pravastatin / 3'-alpha5'beta6'beta-trihydroxy pravastatin [endoplasmic reticulum] ⇌ 3'-alpha,5'beta-dihydroxy-pravastatin / 3'-alpha5'beta6'beta-trihydroxy pravastatin [cytosol] | several | - | - | -
3HPVSthc: uptake of 3-hydroxy pravastatin by hepatocytes | HCO3- [cytosol] + 3'-S-hydroxy-pravastatin [extracellular] ⇌ HCO3- [extracellular] + 3'-S-hydroxy-pravastatin [cytosol] | several | - | SLCO1B1 or SLCO2B1 | 17177112
3HPVSteb: efflux of 3-S-hydroxy-pravastatin into bile | ATP [cytosol] + H2O [cytosol] + 3'-S-hydroxy-pravastatin [cytosol] → ADP [cytosol] + H+ [cytosol] + Pi [cytosol] + 3'-S-hydroxy-pravastatin [extracellular] | several | - | ABCC2 or ABCB11 or ABCG2 | 16714062, 17177112
3HPVStep: 3-hydroxy pravastatin exit into portal blood | 3'-S-hydroxy-pravastatin [cytosol] ⇌ 3'-S-hydroxy-pravastatin [extracellular] | several | - | - | 11192473
3HPVSitr | 3'-S-hydroxy-pravastatin [endoplasmic reticulum] ⇌ 3'-S-hydroxy-pravastatin [cytosol] | several | - | - | -
3HPVSCOAhc | ATP + CoA + 3'-S-hydroxy-pravastatin → AMP + PPi + 3'-S-hydroxy-pravastatin-CoA | cytosol | - | - | -
3HPVSCOAitm | 3'-S-hydroxy-pravastatin-CoA [mitochondria] ⇌ 3'-S-hydroxy-pravastatin-CoA [cytosol] | several | - | - | -
3HPVSCOAitx | 3'-S-hydroxy-pravastatin-CoA [cytosol] ⇌ 3'-S-hydroxy-pravastatin-CoA [peroxisome] | several | - | - | -
3HPVSTETCOAhcx: beta oxidation of 3-S-hydroxy-pravastatin-CoA to tetranor-CoA in hepatocytes, peroxisomes | 2 CoA + 2 H2O + 2 NAD+ + O2 + 3'-S-hydroxy-pravastatin-CoA → 2 acetyl-CoA + 2 H+ + 2 H2O2 + 2 NADH + 3'-S-hydroxy-pravastatin-tetranor-CoA | peroxisome | 1.3.3.6, 4.2.1.17, 1.1.1.35, 2.3.1.16 | ACAA1 or EHHADH or HSD17B4 or ACOX1 | 1680649
3ISPVSthc: uptake of 3-alpha-iso-pravastatin by hepatocytes | HCO3- [cytosol] + 3-alpha-iso-pravastatin [extracellular] ⇌ HCO3- [extracellular] + 3-alpha-iso-pravastatin [cytosol] | several | - | SLCO1B1 or SLCO2B1 | 17177112
3ISPVSteb: efflux of 3-alpha-iso-pravastatin into bile | ATP [cytosol] + H2O [cytosol] + 3-alpha-iso-pravastatin [cytosol] → ADP [cytosol] + H+ [cytosol] + Pi [cytosol] + 3-alpha-iso-pravastatin [extracellular] | several | - | ABCC2 or ABCB11 or ABCG2 | 16714062, 17177112
3ISPVStep: 3-alpha-iso-pravastatin exit into portal blood | 3-alpha-iso-pravastatin [cytosol] ⇌ 3-alpha-iso-pravastatin [extracellular] | several | - | - | 11192473
3ISPVSitr | 3-alpha-iso-pravastatin [endoplasmic reticulum] ⇌ 3-alpha-iso-pravastatin [cytosol] | several | - | - | -
4HATVACIDthc: uptake of 4-hydroxy-atorvastatin-acid into hepatocytes | HCO3- [cytosol] + 4-hydroxy-atorvastatin-acid / para-hydroxy-atorvastatin acid [extracellular] ⇌ HCO3- [extracellular] + 4-hydroxy-atorvastatin-acid / para-hydroxy-atorvastatin acid [cytosol] | several | - | SLCO1B1 or SLCO2B1 | 21942630
4HATVACIDteb: efflux of 4-hydroxy-atorvastatin-acid into bile | ATP [cytosol] + H2O [cytosol] + 4-hydroxy-atorvastatin-acid / para-hydroxy-atorvastatin acid [cytosol] → ADP [cytosol] + H+ [cytosol] + Pi [cytosol] + 4-hydroxy-atorvastatin-acid / para-hydroxy-atorvastatin acid [extracellular] | several | - | ABCC2 or ABCB1 | 17470524, 16258024
4HATVACIDtep: efflux of 4-hydroxy-atorvastatin-acid into portal blood | 4-hydroxy-atorvastatin-acid / para-hydroxy-atorvastatin acid [cytosol] ⇌ 4-hydroxy-atorvastatin-acid / para-hydroxy-atorvastatin acid [extracellular] | several | - | - | 14531725, 9804052, 12036392, 18720283
4HATVLAChc: conversion of 4-hydroxy-atorvastatin-lactone to its acid form in hepatocytes | ATP + 4-hydroxy-atorvastatin-acid / para-hydroxy-atorvastatin acid → AMP + PPi + 4-hydroxy-atorvastatin-lactone / para-hydroxy-atorvastatin lactone | cytosol | - | - | 11038166, 14531725, 11950779
4HATVACIDhc: conversion of 4-hydroxy-atorvastatin-lactone to its acid form in hepatocytes | H2O + 4-hydroxy-atorvastatin-lactone / para-hydroxy-atorvastatin lactone → H+ + 4-hydroxy-atorvastatin-acid / para-hydroxy-atorvastatin acid | cytosol | 3.1.1.2 | PON3 | 11038166, 14531725, 11950779
4HATVACIDitr | 4-hydroxy-atorvastatin-acid / para-hydroxy-atorvastatin acid [endoplasmic reticulum] ⇌ 4-hydroxy-atorvastatin-acid / para-hydroxy-atorvastatin acid [cytosol] | several | - | - | -
4HATVLACteb: efflux of 4-hydroxy-atorvastatin-lactone into bile | ATP [cytosol] + H2O [cytosol] + 4-hydroxy-atorvastatin-lactone / para-hydroxy-atorvastatin lactone [cytosol] → ADP [cytosol] + H+ [cytosol] + Pi [cytosol] + 4-hydroxy-atorvastatin-lactone / para-hydroxy-atorvastatin lactone [extracellular] | several | - | ABCC2 or ABCB1 | 17470524, 16258024
4HATVLACtep: efflux of 4-hydroxy-atorvastatin-lactone into portal blood | 4-hydroxy-atorvastatin-lactone / para-hydroxy-atorvastatin lactone [cytosol] ⇌ 4-hydroxy-atorvastatin-lactone / para-hydroxy-atorvastatin lactone [extracellular] | several | - | - | 14531725, 9804052, 12036392, 18720283
4HATVLACthc: uptake of 4-hydroxy-atorvastatin-lactone into hepatocytes | HCO3- [cytosol] + 4-hydroxy-atorvastatin-lactone / para-hydroxy-atorvastatin lactone [extracellular] ⇌ HCO3- [extracellular] + 4-hydroxy-atorvastatin-lactone / para-hydroxy-atorvastatin lactone [cytosol] | several | - | SLCO1B1 or SLCO2B1 | 21942630
4HATVLACitr | 4-hydroxy-atorvastatin-lactone / para-hydroxy-atorvastatin lactone [endoplasmic reticulum] ⇌ 4-hydroxy-atorvastatin-lactone / para-hydroxy-atorvastatin lactone [cytosol] | several | - | - | -
6EPVSthc: uptake of 6-epi-pravastatin by hepatocytes | HCO3- [cytosol] + 6-epipravastatin [extracellular] ⇌ HCO3- [extracellular] + 6-epipravastatin [cytosol] | several | - | SLCO1B1 or SLCO2B1 | 17177112
6EPSteb: efflux of 6-epipravastatin into bile | ATP [cytosol] + H2O [cytosol] + 6-epipravastatin [cytosol] → ADP [cytosol] + H+ [cytosol] + Pi [cytosol] + 6-epipravastatin [extracellular] | several | - | ABCC2 or ABCB11 or ABCG2 | 16714062, 17177112
6EPVStep: 6-epi-pravastatin exit into portal blood | 6-epipravastatin [cytosol] ⇌ 6-epipravastatin [extracellular] | several | - | - | 11192473
ATVACIDOATPtu: uptake of atorvastatin by enterocytes | HCO3- [cytosol] + atorvastatin-acid [extracellular] ⇌ HCO3- [extracellular] + atorvastatin-acid [cytosol] | several | - | SLCO2B1 | 21710988
ATVACIDMCTtu: uptake of atorvastatin by enterocytes by MCT1 | H+ [extracellular] + atorvastatin-acid [extracellular] ⇌ H+ [cytosol] + atorvastatin-acid [cytosol] | several | - | SLC16A1 | 10751037, 14695265, 9639576
ATVACIDtdu: passive diffusion of atorvastatin into enterocytes | atorvastatin-acid [extracellular] ⇌ atorvastatin-acid [cytosol] | several | - | - | 21710988, 14531725
ATVACIDtu: efflux of atorvastatin acid by P-gp from the enterocytes into lumen | ATP [cytosol] + H2O [cytosol] + atorvastatin-acid [cytosol] → ADP [cytosol] + H+ [cytosol] + Pi [cytosol] + atorvastatin-acid [extracellular] | several | 3.6.3.44 | ABCB1 | 10751037, 15616150
ATVLAChc: lactonization of atorvastatin in hepatocytes | ATP + atorvastatin-acid → AMP + PPi + atorvastatin-lactone | cytosol | - | - | 11038166, 14531725, 11950779
ATVACIDhc: conversion of lactone to acid form of atorvastatin in hepatocytes | H2O + atorvastatin-lactone → H+ + atorvastatin-acid | cytosol | 3.1.1.2 | PON3 | 11038166, 14531725, 11950779
ATVACIDitr | atorvastatin-acid [cytosol] ⇌ atorvastatin-acid [endoplasmic reticulum] | several | - | - | -
2HATVACIDOXDhc: oxidation of atorvastatin acid to 2-hydroxy-atorvastatin-acid in hepatocytes | H+ + NADPH + O2 + atorvastatin-acid → H2O + NADP+ + 2-hydroxy-atorvastatin-acid / ortho-hydroxy-atorvastatin acid | endoplasmic reticulum | 1.14.13.-, 1.14.14.1 | CYP3A5 or CYP2C8 or CYP3A4 | 14531725, 9804052, 12036392, 15998357, 16388406, 18720283
2HATVACIDGLUChr: glucuronidation of 2-hydroxy-atorvastatin-acid in hepatocytes | UDP-glucuronate + 2-hydroxy-atorvastatin-acid / ortho-hydroxy-atorvastatin acid → UDP + 2-hydroxy-atorvastatin-acyl-glucuronide | endoplasmic reticulum | 2.4.1.17 | UGT1A3 or UGT1A4 | 17470524, 16258024
2HATVACIDGLUCitr | 2-hydroxy-atorvastatin-acyl-glucuronide [endoplasmic reticulum] ⇌ 2-hydroxy-atorvastatin-acyl-glucuronide [cytosol] | several | - | - | -
2HATVACIDGLUCteb: efflux of 2-hydroxy-atorvastatin-acyl-glucuronide into bile | ATP [cytosol] + H2O [cytosol] + 2-hydroxy-atorvastatin-acyl-glucuronide [cytosol] → ADP [cytosol] + H+ [cytosol] + Pi [cytosol] + 2-hydroxy-atorvastatin-acyl-glucuronide [extracellular] | several | - | ABCC2 or ABCB1 | 17470524, 16258024
4HATVACIDOXDhc: oxidation of atorvastatin acid to 4-hydroxy-atorvastatin-acid in hepatocytes | H+ + NADPH + O2 + atorvastatin-acid → H2O + NADP+ + 4-hydroxy-atorvastatin-acid / para-hydroxy-atorvastatin acid | endoplasmic reticulum | 1.14.13.-, 1.14.14.1 | CYP3A5 or CYP2C8 or CYP3A4 | 14531725, 9804052, 12036392, 15998357, 16388406, 18720283
ATVACYLGLUChc: glucuronidation of atorvastatin to atorvastatin acyl glucuronide (G2) in hepatocytes | UDP-glucuronate + atorvastatin-acid → UDP + atorvastatin-acyl-glucuronide / G2 | endoplasmic reticulum | 2.4.1.17 | UGT2B7 or UGT1A1 or UGT1A8 or UGT1A3 or UGT1A4 | 17470524
ATVLACh2r: spontaneous conversion of glucuronide (G2) to lactone form of atorvastatin | atorvastatin-acyl-glucuronide / G2 → glucuronate + atorvastatin-lactone | endoplasmic reticulum | - | - | 17470524
2HATVLACOXDhc: oxidation of atorvastatin lactone to 2-hydroxy-atorvastatin-lactone in hepatocytes | H+ + NADPH + O2 + atorvastatin-lactone → H2O + NADP+ + 2-hydroxy-atorvastatin-lactone / ortho-hydroxy-atorvastatin lactone | endoplasmic reticulum | 1.14.13.-, 1.14.14.1 | CYP3A5 or CYP3A4 | 14531725, 9804052, 12036392, 15998357, 16388406, 18720283
2HATVLACGLUChr: glucuronidation of 2-hydroxy-atorvastatin-lactone in hepatocytes | UDP-glucuronate + 2-hydroxy-atorvastatin-lactone / ortho-hydroxy-atorvastatin lactone → H+ + UDP + 2-hydroxy-atorvastatin-lactone-glucuronide | endoplasmic reticulum | 2.4.1.17 | UGT1A3 or UGT1A4 | 17470524, 16258024
2HATVLACGLUCitr | 2-hydroxy-atorvastatin-lactone-glucuronide [endoplasmic reticulum] ⇌ 2-hydroxy-atorvastatin-lactone-glucuronide [cytosol] | several | - | - | -
2HATVLACGLUCteb: efflux of 2-hydroxy-atorvastatin-lactone-glucuronide into bile | ATP [cytosol] + H2O [cytosol] + 2-hydroxy-atorvastatin-lactone-glucuronide [cytosol] → ADP [cytosol] + H+ [cytosol] + Pi [cytosol] + 2-hydroxy-atorvastatin-lactone-glucuronide [extracellular] | several | - | ABCC2 or ABCB1 | 17470524, 16258024
4HATVLACOXDhc: oxidation of atorvastatin lactone to 4-hydroxy-atorvastatin-lactone in hepatocytes | H+ + NADPH + O2 + atorvastatin-lactone → H2O + NADP+ + 4-hydroxy-atorvastatin-lactone / para-hydroxy-atorvastatin lactone | endoplasmic reticulum | 1.14.13.-, 1.14.14.1 | CYP3A5 or CYP3A4 | 14531725, 9804052, 12036392, 15998357, 16388406, 18720283
ATVLACGLCURhc: glucuronidation of atorvastatin lactone to atorvastain lactone ether glucuronide (G3) in hepatocytes | UDP-glucuronate + atorvastatin-lactone → H+ + UDP + atorvastatin-lactone-ether-glucuronide / G3 | endoplasmic reticulum | 2.4.1.17 | UGT2B7 or UGT1A1 or UGT1A8 or UGT1A3 or UGT1A4 | 17470524
ATVLAChr: spontaneous conversion of atorvastain lactone ether glucuronide (G3) to atorvastatin-lactone in hepatocytes | H2O + atorvastatin-lactone-ether-glucuronide / G3 → glucuronate + atorvastatin-lactone | endoplasmic reticulum | - | - | 17470524
ATVLACitr | atorvastatin-lactone [cytosol] ⇌ atorvastatin-lactone [endoplasmic reticulum] | several | - | - | -
ATVETHGLUChc: glucuronidation of atorvastatin to atorvastatin ether glucuronide (G1) in hepatocytes | 2 UDP-glucuronate + atorvastatin-acid → 2 H+ + 2 UDP + atorvastatin-ether-glucuronide -G1 | endoplasmic reticulum | 2.4.1.17 | UGT1A9 or UGT1A3 or UGT1A4 | 17470524
ATVACIDhr: spontaneous conversion of atorvastatin ether glucuronide (G1) to atorvastatin-acid | 2 H2O + atorvastatin-ether-glucuronide -G1 → 2 glucuronate + atorvastatin-acid | endoplasmic reticulum | - | - | 17470524
ATVLACThc: uptake of atorvastatin-lactone into hepatocytes | HCO3- [cytosol] + atorvastatin-lactone [extracellular] ⇌ HCO3- [extracellular] + atorvastatin-lactone [cytosol] | several | - | SLCO1B1 or SLCO2B1 | 21942630
ATVLACtdhc: passive diffusion of atorvastatin lactone into hepatocytes | atorvastatin-lactone [extracellular] ⇌ atorvastatin-lactone [cytosol] | several | - | - | 21710988, 14531725
ATVLACtu: efflux of atorvastatin lactone by P-gp from the enterocytes into lumen | ATP [cytosol] + H2O [cytosol] + atorvastatin-lactone [cytosol] → ADP [cytosol] + H+ [cytosol] + Pi [cytosol] + atorvastatin-lactone [extracellular] | several | 3.6.3.44 | ABCB1 | 15616150
CRVSthc: cerivastatin uptake by hepatocytes | HCO3- [cytosol] + cerivastatin [extracellular] ⇌ HCO3- [extracellular] + cerivastatin [cytosol] | several | - | SLCO1B1 | 20516252
CRVSATPtu: efflux of cerivastatin by P-gp or BCRP from the enterocytes into lumen | ATP [cytosol] + H2O [cytosol] + cerivastatin [cytosol] → ADP [cytosol] + H+ [cytosol] + Pi [cytosol] + cerivastatin [extracellular] | several | 3.6.3.44 | ABCB1 or ABCG2 | 20103563
CRVSATPthc: cerivastatin uptake by hepatocytes by active transport | ATP [cytosol] + H2O [cytosol] + cerivastatin [extracellular] → ADP [cytosol] + H+ [cytosol] + Pi [cytosol] + cerivastatin [cytosol] | several | - | - | 10976657
CRVStu: cerivastatin uptake by enterocytes | cerivastatin [extracellular] ⇌ cerivastatin [cytosol] | several | - | - | 10976657
CRVSitr | cerivastatin [cytosol] ⇌ cerivastatin [endoplasmic reticulum] | several | - | - | -
CRVSM1hc: demethylation of cerivastatin to M1 in hepatocytes | 2 H+ + NADPH + O2 + SAH + cerivastatin → H2O2 + NADP+ + SAM + cerivastatin-M1 | endoplasmic reticulum | 1.14.14.1, 1.14.13.- | CYP2C8 or CYP3A4 | 12433802, 9172950, 10976657, 20739906, 9804052, 11129127
CRVS1M24hc: hydroxylation of cerivastatin-M1 to M24 in hepatocytes | H+ + NADPH + O2 + cerivastatin-M1 → H2O + NADP+ + cerivastatin-M24 | endoplasmic reticulum | 1.14.14.1, 1.14.13.- | CYP2C8 or CYP3A4 | 10976657, 12433802, 9172950, 10976657, 20739906, 9804052, 11129127
CRVSM24itr | cerivastatin-M24 [endoplasmic reticulum] ⇌ cerivastatin-M24 [cytosol] | several | - | - | -
CRVSM24teb: efflux of cerivastatin-M24 into bile | ATP [cytosol] + H2O [cytosol] + cerivastatin-M24 [cytosol] → ADP [cytosol] + H+ [cytosol] + Pi [cytosol] + cerivastatin-M24 [extracellular] | several | - | ABCG2 | -
CRVSM24tev: exit of cerivastatin-M24 into hepatic vein | cerivastatin-M24 [cytosol] ⇌ cerivastatin-M24 [extracellular] | several | - | - | 10976657
CVM1GLUChc: glucuronidation of cerivastatin-M1 | UDP-glucuronate + cerivastatin-M1 → H+ + UDP + cerivastatin-M1-glucuronide | endoplasmic reticulum | 2.4.1.17 | UGT1A1 or UGT1A3 | 9172950, 11950779, 15801541
CRVSM1hr: beta-glucuronidase of cerivastatin-M1-glucuronide to M1 form | H2O + cerivastatin-M1-glucuronide → glucuronate + cerivastatin-M1 | endoplasmic reticulum | 3.2.1.31 | GUSB | 9172950, 11950779, 15801541
CRVSM22hc: spontaneous conversion of glucuronide to cerivastatin-M22 in hepatocytes | SAM + cerivastatin-M1-glucuronide → glucuronate + H+ + SAH + cerivastatin-M22 | endoplasmic reticulum | - | - | 9172950, 11950779, 15801541
CRVSM22itr | cerivastatin-M22 [endoplasmic reticulum] ⇌ cerivastatin-M22 [cytosol] | several | - | - | -
CRVSM1SPhc: de-lactonization of cerivastatin-M22 to cerivastatin-M1 in hepatocytes | H+ + H2O + SAH + cerivastatin-M22 → SAM + cerivastatin-M1 | cytosol | - | - | 9172950, 11950779, 15801541
CRVS1tev: exit of cerivastatin-M1 into hepatic vein | cerivastatin-M1 [cytosol] ⇌ cerivastatin-M1 [extracellular] | several | - | - | 10976657
CRVSM1teb: efflux of cerivastatin-M1 into bile | ATP [cytosol] + H2O [cytosol] + cerivastatin-M1 [cytosol] → ADP [cytosol] + H+ [cytosol] + Pi [cytosol] + cerivastatin-M1 [extracellular] | several | - | ABCG2 | -
CRVSM23hc: hydroxylation of cerivastatin to M23 in hepatocytes | H+ + NADPH + O2 + cerivastatin → H2O + NADP+ + cerivastatin-M23 | endoplasmic reticulum | 1.14.14.1 | CYP2C8 | 12433802, 9172950, 10976657, 20739906, 9804052, 11129127
CRVS23M24hc: demethylation of cerivastatin-M23 to M24 in hepatocytes | 2 H+ + NADPH + O2 + SAH + cerivastatin-M23 → H2O2 + NADP+ + SAM + cerivastatin-M24 | endoplasmic reticulum | 1.14.14.1, 1.14.13.- | CYP2C8 or CYP3A4 | 10976657, 12433802, 9172950, 10976657, 20739906, 9804052, 11129127
CVM23GLUChc: glucuronidation of cerivastatin-M23 | UDP-glucuronate + cerivastatin-M23 → H+ + UDP + cerivastatin-M23-glucuronide | endoplasmic reticulum | 2.4.1.17 | UGT1A1 or UGT1A3 | 9172950, 11950779, 15801541
CRVSM23hr: beta-glucuronidase of cerivastatin-M23-glucuronide to M23 form | H2O + cerivastatin-M23-glucuronide → glucuronate + cerivastatin-M23 | endoplasmic reticulum | 3.2.1.31 | GUSB | 9172950, 11950779, 15801541
CRVSM31hc: spontaneous conversion of glucuronide to cerivastatin-M31 in hepatocytes | SAM + cerivastatin-M23-glucuronide → glucuronate + H+ + SAH + cerivastatin-M31 | endoplasmic reticulum | - | - | 9172950, 11950779, 15801541
CRVSM31itr | cerivastatin-M31 [cytosol] ⇌ cerivastatin-M31 [endoplasmic reticulum] | several | - | - | -
FVStu: uptake of fluvastatin by enterocytes | HCO3- [cytosol] + fluvastatin [extracellular] ⇌ HCO3- [extracellular] + fluvastatin [cytosol] | several | - | SLCO2B1 | -
FVSteb: efflux of fluvastatin into bile for excretion into faeces | ATP [cytosol] + H2O [cytosol] + fluvastatin [cytosol] → ADP [cytosol] + H+ [cytosol] + Pi [cytosol] + fluvastatin [extracellular] | several | - | - | -
FVStep: efflux of fluvastatin from enterocytes into portal blood | fluvastatin [cytosol] ⇌ fluvastatin [extracellular] | several | - | - | 11368292
THRFVShc: threo isomer formation of fluvastatin | fluvastatin → threo-isomer of fluvastain | cytosol | - | - | 8104114
THRFVStev: exit of threo-isomer of fluvastain into hepatic vein for excretion in urine | threo-isomer of fluvastain [cytosol] ⇌ threo-isomer of fluvastain [extracellular] | several | - | - | 8104114, 11368292
FVSitx | fluvastatin [cytosol] ⇌ fluvastatin [peroxisome] | several | - | - | -
DEOXFVShc: formation of deoxy-fluvastatin-dinor | CoA + H2O + NAD+ + fluvastatin → acetyl-CoA + H+ + H2O2 + NADH + deoxy-fluvastatin-dinor | peroxisome | 1.3.3.6, 4.2.1.17, 1.1.1.35, 2.3.1.16 | ACAA1 or EHHADH or HSD17B4 or ACOX1 | 9804052, 8104114
DEOXFVSitx | deoxy-fluvastatin-dinor [cytosol] ⇌ deoxy-fluvastatin-dinor [peroxisome] | several | - | - | -
FVSCOAhc | ATP + CoA + fluvastatin → AMP + PPi + fluvastatin-CoA form | cytosol | - | - | -
FVSCOAitx | fluvastatin-CoA form [cytosol] ⇌ fluvastatin-CoA form [peroxisome] | several | - | - | -
PROFVSCOAhc: beta oxidation (4 cycles) & CYP oxidation of fluvastatin-CoA to des-isoproylpropionic-acid-fluvastatin-CoA in hepatocytes | 4 CoA + 2 H2O + 4 NAD+ + NADPH + 2 O2 + fluvastatin-CoA form → 4 acetyl-CoA + 3 H+ + 2 H2O2 + 4 NADH + NADP+ + des-isoproylpropionic-acid-fluvastatin-CoA | peroxisome | 1.3.3.6, 4.2.1.17, 1.1.1.35, 2.3.1.16, 1.14.13.- | ACAA1 or EHHADH or HSD17B4 or CYP2C9 or ACOX1 | 9804052, 8104114
PROFVSCOAitx | des-isoproylpropionic-acid-fluvastatin-CoA [peroxisome] ⇌ des-isoproylpropionic-acid-fluvastatin-CoA [cytosol] | several | - | - | -
PROFVShc: thioesterase/ hydrolase for release of des-isoproylpropionic-acid-fluvastatin in hepatocytes | H2O + 2 SAM + des-isoproylpropionic-acid-fluvastatin-CoA → CoA + 2 H+ + 2 SAH + des-isoproylpropionic-acid-fluvastatin | cytosol | - | - | 9804052, 8104114
PROFVStev: exit of des-isoproylpropionic-acid-fluvastatin into hepatic vein | des-isoproylpropionic-acid-fluvastatin [cytosol] ⇌ des-isoproylpropionic-acid-fluvastatin [extracellular] | several | - | - | 8104114, 11368292
FVSitr | fluvastatin [cytosol] ⇌ fluvastatin [endoplasmic reticulum] | several | - | - | -
5OHFVShc: oxidation of fluvastatin to 5-hydroxy-fluvastatin in hepatocytes | H+ + NADPH + O2 + fluvastatin → H2O + NADP+ + 5-hydroxy-fluvastatin | endoplasmic reticulum | 1.14.13.-, 1.14.14.1 | CYP2D6 or CYP2C9 or CYP2C8 or CYP3A4 | 10064574, 11368292, 8104114, 9804052
5OHFVSGLUhc: glucuronidation of 5-hydroxy-fluvastatin | UDP-glucuronate + 5-hydroxy-fluvastatin → H+ + UDP + 5-hydroxy-fluvastatin-glucuronide | endoplasmic reticulum | - | - | 8104114
5OHFVSGLUitr | 5-hydroxy-fluvastatin-glucuronide [cytosol] ⇌ 5-hydroxy-fluvastatin-glucuronide [endoplasmic reticulum] | several | - | - | -
6OHFVSGLUhc: glucuronidation of 6-hydroxy-fluvastatin | UDP-glucuronate + 5-hydroxy-fluvastatin → H+ + UDP + 6-hydroxy-fluvastatin-glucuronide | endoplasmic reticulum | - | - | 8104114
6OHFVSGLUitr | 6-hydroxy-fluvastatin-glucuronide [cytosol] ⇌ 6-hydroxy-fluvastatin-glucuronide [endoplasmic reticulum] | several | - | - | -
5OHFVSitr | 5-hydroxy-fluvastatin [endoplasmic reticulum] ⇌ 5-hydroxy-fluvastatin [cytosol] | several | - | - | -
5OHFVSteb: efflux of 5-hydroxy-fluvastatin into bile for excretion into faeces | ATP [cytosol] + H2O [cytosol] + 5-hydroxy-fluvastatin [cytosol] → ADP [cytosol] + H+ [cytosol] + Pi [cytosol] + 5-hydroxy-fluvastatin [extracellular] | several | - | - | -
6OHFVShc: oxidation of fluvastatin to 6-hydroxy-fluvastatin in hepatocytes | H+ + NADPH + O2 + fluvastatin → H2O + NADP+ + 6-hydroxy-fluvastatin | endoplasmic reticulum | 1.14.13.- | CYP2C9 | 10064574, 11368292, 8104114, 9804052
6OHFVSitr | 6-hydroxy-fluvastatin [cytosol] ⇌ 6-hydroxy-fluvastatin [endoplasmic reticulum] | several | - | - | -
DESFVShc: oxidation of fluvastatin to N-desisopropyl-fluvastatin in hepatocytes | 4 H+ + NADPH + O2 + 3 SAH + fluvastatin → H2O2 + NADP+ + 3 SAM + N-desisopropyl-fluvastatin | endoplasmic reticulum | 1.14.13.- | CYP2C9 | 10064574, 11368292, 8104114, 9804052
DESFVSitr | N-desisopropyl-fluvastatin [cytosol] ⇌ N-desisopropyl-fluvastatin [endoplasmic reticulum] | several | - | - | -
FVSGLUChc: glucuronidation of fluvastatin | UDP-glucuronate + fluvastatin → H+ + UDP + fluvstatin-glucuronide | endoplasmic reticulum | - | - | 15801541, 11950779, 8104114
TLACFVShc: spontaneous conversion of glucuronide to trans-lactone-fluvastatin in hepatocytes | fluvstatin-glucuronide → glucuronate + trans-lactone-fluvastatin | endoplasmic reticulum | - | - | 15801541, 11950779, 8104114
FVShc: hydrolysis of lactone to fluvastatin in hepatocytes | H2O + trans-lactone-fluvastatin → fluvastatin | endoplasmic reticulum | - | - | 15801541, 11950779, 8104114
TLACFVSitr | trans-lactone-fluvastatin [endoplasmic reticulum] ⇌ trans-lactone-fluvastatin [cytosol] | several | - | - | -
TLACFVStev: exit of trans-lactone-fluvastatin into hepatic vein for excretion in urine | trans-lactone-fluvastatin [cytosol] ⇌ trans-lactone-fluvastatin [extracellular] | several | - | - | 8104114, 11368292
PTVSTtu: uptake of pitavastatin by enterocytes | HCO3- [cytosol] + pitavastatin [extracellular] ⇌ HCO3- [extracellular] + pitavastatin [cytosol] | several | - | SLCO1A2 or SLCO2B1 | -
PVSOATPtu: uptake of pravastatin by enterocytes | HCO3- [cytosol] + pravastatin [extracellular] ⇌ HCO3- [extracellular] + pravastatin [cytosol] | several | - | SLCO2B1 | 12724351
RSVtu: uptake of rosuvastatin by enterocytes | HCO3- [cytosol] + rosuvastatin [extracellular] ⇌ HCO3- [extracellular] + rosuvastatin [cytosol] | several | - | SLCO1A2 or SLCO2B1 | -
SMVthep: uptake of simvastatin by hepatocytes | HCO3- [cytosol] + simvastatin lactone form [extracellular] ⇌ HCO3- [extracellular] + simvastatin lactone form [cytosol] | several | - | SLCO1B1 | 21245207, 19785645, 21942630, 21436344
SMVtu: efflux of simvastatin by P-gp from the enterocytes into lumen | ATP [cytosol] + H2O [cytosol] + simvastatin lactone form [cytosol] → ADP [cytosol] + H+ [cytosol] + Pi [cytosol] + simvastatin lactone form [extracellular] | several | 3.6.3.44 | ABCB1 | 15616150
SMVtv: uptake of simvastatin by enterocytes | simvastatin lactone form [extracellular] ⇌ simvastatin lactone form [cytosol] | several | - | - | 16714062
SMVHYDROhep: conversion of simvastatin pro-drug to active form | H2O + simvastatin lactone form → H+ + simvastatin dihydroxy acid form | cytosol | 3.1.1.2 | PON3 | 1976071, 9321523, 1971563, 11950779
SMVACIDATPteb: efflux of simvastatin dihydroxy acid form into bile | ATP [cytosol] + H2O [cytosol] + simvastatin dihydroxy acid form [cytosol] → ADP [cytosol] + H+ [cytosol] + Pi [cytosol] + simvastatin dihydroxy acid form [extracellular] | several | - | ABCB1 | -
SMVACIDtev: efflux of simvastatin dihydroxy acid form into hepatic vein | simvastatin dihydroxy acid form [cytosol] ⇌ simvastatin dihydroxy acid form [extracellular] | several | - | - | 1971563
SMVLAChep: conversion of open acid form to lactone form of simvastatin | ATP + simvastatin dihydroxy acid form → AMP + PPi + simvastatin lactone form | cytosol | - | - | 11950779
SMVitr | simvastatin lactone form [cytosol] ⇌ simvastatin lactone form [endoplasmic reticulum] | several | - | - | -
35DSMVhep: formation of 3,5-dihydrodoil simvastatin | H+ + NADPH + O2 + simvastatin lactone form → NADP+ + 3',5'-dihydrodiol-simvastatin-lactone form | endoplasmic reticulum | 1.14.13.-, 1.14.14.1 | CYP2D6 or CYP3A5 or CYP2C8 or CYP3A4 | 9321523
35DSMVitr | 3',5'-dihydrodiol-simvastatin-lactone form [endoplasmic reticulum] ⇌ 3',5'-dihydrodiol-simvastatin-lactone form [cytosol] | several | - | - | -
35DSMVteb: efflux of 3,5-dihydrodiol-simvastatin-lactone form into bile | ATP [cytosol] + H2O [cytosol] + 3',5'-dihydrodiol-simvastatin-lactone form [cytosol] → ADP [cytosol] + H+ [cytosol] + Pi [cytosol] + 3',5'-dihydrodiol-simvastatin-lactone form [extracellular] | several | - | - | -
6HSMVhep: oxidation of simvastatin to 6-beta-hydroxy simvastatin | H+ + NADPH + O2 + simvastatin lactone form → H2O + NADP+ + 6'-beta-hydroxy simvastatin lactone | endoplasmic reticulum | 1.14.13.-, 1.14.14.1 | CYP2D6 or CYP3A5 or CYP2C8 or CYP3A4 | 9321523, 9804052, 1976071, 1971563, 15998357, 9217719, 16388406
3HSMVhep: acid catalyzed rearrangement of 6-beta-hydroxy-simvastatin to 3-hydroxy simvastatin | 6'-beta-hydroxy simvastatin lactone → 3'-hydroxy-simvastatin-lactone form | endoplasmic reticulum | 1.14.13.-, 1.14.14.1 | CYP2D6 or CYP3A5 or CYP2C8 or CYP3A4 | 9321523, 9804052, 1976071, 1971563, 15998357, 9217719, 16388406
3HSMVitr | 3'-hydroxy-simvastatin-lactone form [endoplasmic reticulum] ⇌ 3'-hydroxy-simvastatin-lactone form [cytosol] | several | - | - | -
3HSMVACIDhep: conversion of 3-hydroxy simvastatin lactone to acid form | H2O + 3'-hydroxy-simvastatin-lactone form → H+ + 3'-hydroxy-simvastatin-acid form | cytosol | 3.1.1.2 | PON3 | 1976071, 9321523
3HSMVACIDteb: efflux of 3-hydroxy-simvastatin-acid form into bile | ATP [cytosol] + H2O [cytosol] + 3'-hydroxy-simvastatin-acid form [cytosol] → ADP [cytosol] + H+ [cytosol] + Pi [cytosol] + 3'-hydroxy-simvastatin-acid form [extracellular] | several | - | - | -
6HSMVitr | 6'-beta-hydroxy simvastatin lactone [endoplasmic reticulum] ⇌ 6'-beta-hydroxy simvastatin lactone [cytosol] | several | - | - | -
6HSMVACIDhep: conversion of 6-beta-hydroxy simvastatin lactone to acid form | H2O + 6'-beta-hydroxy simvastatin lactone → H+ + 6'-beta-hydroxy simvastatin acid | cytosol | 3.1.1.2 | PON3 | 1976071, 9321523
6HSMVACIDteb: efflux of 6-beta-hydroxy simvastatin acid into bile | ATP [cytosol] + H2O [cytosol] + 6'-beta-hydroxy simvastatin acid [cytosol] → ADP [cytosol] + H+ [cytosol] + Pi [cytosol] + 6'-beta-hydroxy simvastatin acid [extracellular] | several | - | - | -